One subsystem of Path2Models BMID000000141547, a genome-scale metabolic model of Bacillus subtilis subsp. subtilis str. RO-NN-1: 1 reaction and 1 gene.
The model assigns no subsystems; reactions are grouped by the KEGG pathway of their KEGG reaction, so a group may be only a fragment of its pathway. Arrows are two-way because the pipeline did not curate directions.

1. ATP:D-glucose 6-phosphotransferase, EC 2.7.1.1, 2.7.1.2
   H(+) + beta-D-glucose 6-phosphate(2-) + ADP <=> ATP + D-glucopyranose  (intracellular)
   Genes: I33_2567
   KEGG R00299

Subsystem: Butirosin and neomycin biosynthesis